One subsystem of Model Exported from COBRA Toolbox (hongzhonglu/yeast_GEM_multi_omics_analysis), a genome-scale metabolic model of Saccharomyces cerevisiae S288C: 13 reactions and 13 genes.

- (2R,3S)-3-isopropylmalate + S-adenosyl-L-methionine -> 3-hydroxy-2-isopropyl-4-methoxy-4-oxobutanoate + S-adenosyl-L-homocysteine in the cytoplasm. 3-isopropylmalate 3-methyltransferase, encoded by TMT1.
- 3-methyl-2-oxobutanoate + H+ -> CO2 + isobutyraldehyde in the cytoplasm. 3-methyl-2-oxobutanoate decarboxylase, encoded by PDC6 or PDC1 or PDC5.
- H+ + isobutyraldehyde + NADH -> isobutanol + NAD in the cytoplasm. aldehyde dehydrogenase (isobutyl alcohol, NAD), encoded by ADH5 or SFA1 or ADH1.
- H+ + isobutyraldehyde + NADPH -> isobutanol + NADP(+) in the cytoplasm. aldehyde dehydrogenase (isobutyl alcohol, NADP), encoded by ADH7 or ADH6.
- (S)-3-methyl-2-oxopentanoate + H+ -> 2-methylbutanal + CO2 in the cytoplasm. 3-methyl-2-oxopentanoate decarboxylase, encoded by THI3 or PDC6 or PDC1 or PDC5.
- 2-methylbutanal + H+ + NADH -> 2-methylbutanol + NAD in the cytoplasm. aldehyde dehydrogenase (2-methylbutanol, NAD), encoded by ADH5 or SFA1 or ADH1.
- 2-methylbutanal + H+ + NADPH -> 2-methylbutanol + NADP(+) in the cytoplasm. aldehyde dehydrogenase (2-methylbutanol, NADP), encoded by ADH7 or YPR1 or ADH6.
- 4-methyl-2-oxopentanoate + H+ -> 3-methylbutanal + CO2 in the cytoplasm. 4-methyl-2-oxopentanoate decarboxylase, encoded by THI3. MetaNetX ID curated (PR #220)
- 3-methylbutanal + H+ + NADH -> isoamylol + NAD in the cytoplasm. aldehyde dehydrogenase (isoamyl alcohol, NAD), encoded by ADH5 or SFA1 or ADH1. MetaNetX ID curated (PR #220)
- 3-methylbutanal + H+ + NADPH -> isoamylol + NADP(+) in the cytoplasm. aldehyde dehydrogenase (isoamyl alcohol, NADP), encoded by ADH7 or ADH6. MetaNetX ID curated (PR #220)
- 2-methylbutanal + H+ + NADH -> 2-methylbutanol + NAD in the cytoplasm. aldehyde dehydrogenase (2-methylbutanol, NAD), encoded by ADH4 or ADH3.
- 3-methylbutanal + H+ + NADH -> isoamylol + NAD in the cytoplasm. aldehyde dehydrogenase (isoamyl alcohol, NAD), encoded by ADH4 or ADH3. MetaNetX ID curated (PR #220)
- H+ + isobutyraldehyde + NADH -> isobutanol + NAD in the cytoplasm. aldehyde dehydrogenase (isobutyl alcohol, NAD), encoded by ADH4 or ADH3.

Genes: TMT1, PDC6, PDC1, PDC5, THI3, ADH5, SFA1, ADH1, ADH4, ADH3, ADH7, YPR1, ADH6

Subsystem: Complex alcohol metabolism